mevalonate pathway III (archaea) in [Clostridium] innocuum
Subsystem of Clostridium_innocuum_HFG2 (aitorres2/Analysis-of-Metabolic-Interactions-in-a-Synthetic-Consortium-Including-Butyrogenic-Gut-Microbes), a genome-scale metabolic model of [Clostridium] innocuum. It holds 5 reactions and 5 genes.

1. Acetyl-CoA:acetyl-CoA C-acetyltransferase, EC 2.3.1.16, 2.3.1.9
   2 Acetyl-CoA <=> CoA + Acetoacetyl-CoA  (cytosol)
   Genes: contig_5_39092_40297 or contig_5_40509_41696

2. Isopentenyl-diphosphate delta3-delta2-isomerase, EC 5.3.3.2
   Isopentenyldiphosphate <=> DMAPP  (cytosol)

3. butanoyl-CoA:acetyl-CoA C-butanoyltransferase, EC 2.3.1.9, 2.3.1.16
   Acetyl-CoA + Butyryl-CoA <=> CoA + 3-Oxohexanoyl-CoA  (cytosol)
   Genes: contig_5_40512_41693 or contig_5_39095_40291

4. (R)-Mevalonate:NADP+ oxidoreductase (CoA acylating), EC 1.1.1.34
   2 H+ + 2 NADPH + HMG-CoA => 2 NADP + CoA + Mevalonic acid  (cytosol)
   Genes: contig_5_39092_40294 or contig_5_40512_41693

5. Isopentenyl phosphate isomerase, EC 5.3.3.2
   Isopentenyl phosphate <=> DMAP  (cytosol)